EMBL GEMs Mycobacterium tuberculosis H37Rv, a genome-scale metabolic model of Mycobacterium tuberculosis H37Rv: subsystems with one or two reactions
The model file names no subsystems; reactions are grouped by the subsystem or pathway that their identifiers have in BiGG, VMH, KEGG or MetaCyc, so a group may be only a fragment of its pathway.

Benzoate degradation
- CoA + 3-Oxoadipyl-CoA → Acetyl-CoA + Succinyl-CoA in the cytosol. 3-oxoadipyl-CoA thiolase (EC 2.3.1.174), encoded by fadA3 [NP_215590_1] or fadA5 [NP_218063_1] or fadA6 [NP_218073_1].

Urea cycle and metabolism of amino groups
- 4-Aminobutanal + H2O + NADP+ → 4-Aminobutanoate + 2 H+ + NADPH in the cytosol. 4-Aminobutyraldehyde:NAD+ oxidoreductase (EC 1.2.1.3), encoded by Rv0458 [NP_214972_1].

Tyrosine metabolism
- H2O + NAD+ + 2-Hydroxy-5-carboxymethylmuconate-Semialdehyde → 2 H+ + NADH + 5-Carboxymethyl-2-hydroxymuconate in the cytosol. 4 carboxy 2 hydroxymuconate 6 semialdehyde dehydrogenase (EC 1.2.1.60), no gene assigned.
- 2-Hydroxyhepta-2-4-dienedioate ⇌ 2-Oxohept-3-ene-1,7-dioate in the cytosol. 2-hydroxyhepta-2,4-diene-1,7-dioate isomerase, encoded by Rv2993c [NP_217509_3].

Aminosugars metabolism
- N-Acetyl-D-glucosamine 6-phosphate ⇌ N-Acetyl-D-glucosamine 1-phosphate in the cytosol. Phosphoacetylglucosamine mutase (EC 5.4.2.3), encoded by mrsA [NP_217958_1].

Propanoate metabolism
- ATP + CoA + Propionate (n-C3:0) → AMP + Propanoyl-CoA + Diphosphate in the cytosol. Acetyl-CoA synthase (propionate) (EC 6.2.1.17), encoded by acs [NP_218184_1].
- ATP + Bicarbonate + Propanoyl-CoA → ADP + H+ + (S)-Methylmalonyl-CoA + Phosphate in the cytosol. Propionyl-CoA carboxylase (EC 6.4.1.3), encoded by (accA2 [NP_215488_1] and accD2 [NP_215489_1]) or (accA2 [NP_215488_1] and accD1 [NP_217018_1]) or (accD2 [NP_215489_1] and accA3 [NP_217802_1]) or (accD6 [NP_216763_1] and accA1 [NP_217017_1]) or (TB7.3 [NP_217737_1] and accD4 [NP_218316_2]).

Nucleotide Metabolism
- AMP + Inorganic triphosphate ⇌ ADP + Diphosphate in the cytosol. Adenylate kinase (Inorganic triphosphate) (EC 2.7.4.3), encoded by adk [NP_215247_1].
- ATP + Ammonium + UTP → ADP + CTP + 2 H+ + Phosphate in the cytosol. CTP synthase  NH3 (EC 6.3.4.2), encoded by pyrG [NP_216215_1].

Purine synthesis
- Adenosine + GTP → AMP + GDP + H+ in the cytosol. Adenosine kinase, encoded by adoK [NP_216718_1].
- Adenosine + DGTP → AMP + DGDP + H+ in the cytosol. Adenosine kinase, encoded by adoK [NP_216718_1].

Transport of unknown mechanism
- Acetamide [extracellular space] ⇌ Acetamide [cytosol]. Acetamide transport, extracellular, no gene assigned.

Thiamine metabolism
- 5-amino-1-(5-phospho-D-ribosyl)imidazole + 2 H+ → 4-Amino-5-hydroxymethyl-2-methylpyrimidine + Glycolaldehyde + Phosphate in the cytosol. 4 amino 5 hydroxymethyl 2 methylpyrimidine synthetase, encoded by thiC [NP_214937_1].

IMP Biosynthesis
- 5-amino-1-(5-phospho-D-ribosyl)imidazole + CO2 ⇌ 5-amino-1-(5-phospho-D-ribosyl)imidazole-4-carboxylate + H+ in the cytosol. Phosphoribosylaminoimidazole carboxylase (EC 4.1.1.21), encoded by (pmmA [NP_217774_1] and purK [NP_217793_1]) or (purE [NP_217792_1] and purK [NP_217793_1]).

Amino Acid Metabolism
- L-Alanine + H2O + NAD+ → H+ + NADH + Ammonium + Pyruvate in the cytosol. L-alanine dehydrogenase (EC 1.4.1.1), encoded by ald [NP_217296_1].
- N2-Acetyl-L-ornithine + L-Glutamate ⇌ N-Acetyl-L-glutamate + Ornithine in the cytosol. Ornithine transacetylase (EC 2.3.1.35), encoded by argJ [NP_216169_1] or amiA1 [YP_177955_1].

Glycerolipid metabolism
- D-Glyceraldehyde + H+ + NADPH → Glycerol + NADP+ in the cytosol. Alcohol dehydrogenase  glycerol  NADP (EC 1.1.1.72), encoded by Rv2298 [NP_216814_1].
- D-Glyceraldehyde + H2O + NAD+ → (R)-Glycerate + 2 H+ + NADH in the cytosol. D-Glyceraldehyde dehydrogenase (EC 1.2.1.3), encoded by Rv0223c [NP_214737_1] or Rv0458 [NP_214972_1].

Carbohydrates and related molecules
- H2O + NAD+ + Propanal → 2 H+ + NADH + Propionate (n-C3:0) in the cytosol. Aldehyde dehydrogenase  propanal  NAD, encoded by Rv0223c [NP_214737_1].

Methylglyoxal Metabolism
- Dihydroxyacetone phosphate → Methylglyoxal + Phosphate in the cytosol. Methylglyoxal synthase (EC 4.2.3.3), encoded by Rv2252 [NP_216768_1] (can also be spontaneous).
- H+ + Methylglyoxal + NADPH → Acetol + NADP+ in the cytosol. Aldose reductase (methylglyoxal) (EC 1.1.1.-), encoded by Rv2298 [NP_216814_1] or Rv2971 [NP_217487_1] or Rv2970A [YP_177681_1].

Ubiquinone Biosynthesis
- 2-Demethylmenaquinone 8 + S-Adenosyl-L-methionine + H+ → S-Adenosyl-L-homocysteine + Menaquinol 8 in the cytosol. S-adenosylmethione:2-demthylmenaquinone methyltransferase (menaquinone 8), encoded by menH [YP_177738_1].

Starch metabolism
- 199 H2O + Amylose (n=300 repeat units, alpha-1,4-glc) → 100 D-Glucose + 100 Maltose in the extracellular space. Amylose hydrolysis by alpha-1,4-amylase, encoded by glgE [NP_215843_2].

beta-Alanine metabolism
- Beta-Alanine + Pyruvate ⇌ L-Alanine + Malonate semialdehyde in the cytosol. B alanine pyruvate aminotransferase (EC 2.6.1.18), no gene assigned.

Alternate Carbon and Nitrogen source, Amines and Polyamines Metabolism
- Betaine aldehyde + H2O + NADP+ → Glycine betaine + 2 H+ + NADPH in the cytosol. Betaine-aldehyde dehydrogenase (EC 1.2.1.8), no gene assigned.

Starch and sucrose metabolism
- H2O + Cellobiose → 2 D-Glucose in the cytosol. Beta-glucosidase (EC 3.2.1.74), encoded by bglS [NP_214700_1].
- H2O + Maltose → 2 D-Glucose in the cytosol. Alpha glucosidase (EC 3.2.1.20), encoded by aglA [NP_216987_1].

Cellulose Metabolism
- 2 H2O + Cellulose (n=6 repeating units) → 3 Cellobiose in the cytosol. Celluase, no gene assigned.

Pyrimidine metabolism
- CTP + H+ + H2O → Ammonium + UTP in the cytosol. DCTP deaminase (EC 3.5.4.13), encoded by dcd [NP_214835_1].

Purine metabolism
- ATP + Deoxyguanosine → ADP + DGMP + H+ in the cytosol. Deoxyguanosine kinase (EC 2.7.1.113, 2.7.1.145, 2.7.1.74), no gene assigned.
- ATP + IDP → ADP + ITP in the cytosol. Nucleoside diphosphate kinase  ATPIDP (EC 2.7.4.6), encoded by ndkA [NP_216961_1].

Folate biosynthesis
- Dihydroneopterin → Glycolaldehyde + 2 Amino 4 hydroxy 6 hydroxymethyl 7 8 dihydropteridine in the cytosol. Dihydroneopterin aldolase, no gene assigned.

UTP/CTP de novo Synthesis
- (S)-Dihydroorotate + Menaquinone 6 ⇌ Orotate + Menaquinol 6 in the cytosol. DHORD3 (EC 1.3.3.1), encoded by pyrD [NP_216655_1].

Methane metabolism
- Formate + NAD+ → CO2 + NADH in the cytosol. Formate dehydrogenase (EC 1.2.1.2), encoded by fdhD [NP_217415_1] and fdhF [NP_217416_1].

Respiratory chain
- NADP+ + Reduced ferredoxin ⇌ H+ + NADPH + Oxidized ferredoxin in the cytosol. FRDO (EC 1.18.1.2), encoded by Rv2454c [NP_216970_1] and Rv2455c [NP_216971_1].

Glycine, serine and threonine metabolism
- Glycine + H+ + Lipoylprotein → CO2 + S Aminomethyldihydrolipoylprotein in the cytosol. Glycine-cleavage complex (EC 1.4.4.2), encoded by gcvB [NP_216348_1].

One carbon pool by folate
- 5,6,7,8-Tetrahydrofolate + S Aminomethyldihydrolipoylprotein → 5,10-Methylenetetrahydrofolate + Ammonium + Dihydrolipolprotein in the cytosol. Glycine cleavage complex (EC 2.1.2.10), encoded by gcvT [NP_216727_1].

Glucan Metabolism
- 3 H2O + Beta-1,3/1,4-glucan (Barley, n=4, Glc beta1->3,4 Glc) → 4 D-Glucose in the cytosol. Glucan hydrolysis by beta-1,4- and beta-1,3 glucosidase, encoded by bglS [NP_214700_1].
- 5 H2O + Beta-1,3/1,4-glucan (Barley, n=6, Glc beta1->3,4 Glc) → 6 D-Glucose in the cytosol. Glucan hydrolysis by beta-1,4- and beta-1,3 glucosidase, encoded by bglS [NP_214700_1].

Glyoxylate and dicarboxylate metabolism
- Glycolate + O2 → Glyoxylate + Hydrogen peroxide in the cytosol. Glycolate oxidase (EC 1.1.3.15), encoded by Rv1257c [NP_215773_1] or Rv2251 [NP_216767_1].
- Glyoxylate + H2O + NAD+ → 2 H+ + NADH + Oxalate in the cytosol. Glyoxylate oxidase, encoded by Rv0223c [NP_214737_1] or Rv0458 [NP_214972_1].

Glyoxylate Metabolism
- ATP + (R)-Glycerate → 3-Phospho-D-glycerate + ADP + H+ in the cytosol. Glycerate kinase (EC 2.7.1.31), encoded by Rv2205c [NP_216721_2].

Glycogen Metabolism
- 1124 H2O + Glycogen (n=1500 repeat units) (glc alpha 1,4/6 glc) → 750 D-Glucose + 375 Maltose in the extracellular space. Glycogen hydrolysis by samylases, encoded by glgE [NP_215843_2].

Putative Transporters
- 3-hydroxycinnamic acid [extracellular space] + H+ [extracellular space] ⇌ 3-hydroxycinnamic acid [cytosol] + H+ [cytosol]. 3-hydroxycinnamic acid transport via proton symport, reversible, no gene assigned.

Butanoate metabolism
- CO2 + H2O ⇌ H+ + Bicarbonate in the cytosol. HCO3 equilibration reaction (EC 4.2.1.1), encoded by canA [NP_215800_1] or Rv3273 [NP_217790_1] or canB [NP_218105_1] (can also be spontaneous).

Glycine, serine, alanine, and threonine metabolism
- L-Homoserine + NAD+ ⇌ L-Aspartate 4-semialdehyde + H+ + NADH in the cytosol. HSDx (EC 1.1.1.3), encoded by thrA [NP_215810_1].

Channel-type facilitator
- Potassium [cytosol] + H+ [extracellular space] → H+ [cytosol] + Potassium [extracellular space]. Potassium transport out via proton antiport, encoded by Rv3236c [YP_177949_1].
- Nitrite [cytosol] → Nitrite [extracellular space]. Nitrite transport, extracellular, encoded by narK3 [NP_214775_1] or narU [NP_214781_1] or (narK2 [NP_216253_1] and narK1 [NP_216845_1]).

Fructose and mannose metabolism
- GTP + H+ + D-Mannose 1-phosphate → GDP-D-mannose + Diphosphate in the cytosol. Mannose 1 phosphate guanylyltransferase (EC 2.7.7.13), encoded by manB [YP_177951_1].
- NAD+ + D-Sorbitol → D-Fructose + H+ + NADH in the cytosol. D sorbitol dehydrogenase  D fructose producing (EC 1.1.1.15), encoded by adh [NP_216046_1].

Inositol phosphate metabolism
- D-Glucose 6-phosphate → 1D-myo-Inositol 1-phosphate in the cytosol. Myo Inositol 1 phosphate synthase (EC 5.5.1.4), encoded by ino1 [NP_214560_1].

1 2 Propanediol Catabolism
- CoA + NAD+ + Propanal ⇌ H+ + NADH + Propanoyl-CoA in the cytosol. Methylmalonate-semialdehyde dehydrogenase (propanol) (EC 1.2.1.87), encoded by mmsA [NP_215267_1].

Inositol Metabolism
- CoA + Malonate semialdehyde + NAD+ → Acetyl-CoA + CO2 + NADH in the cytosol. Methylmalonate-semialdehyde dehydrogenase (malonic semialdehyde) (EC 1.2.1.27), encoded by mmsA [NP_215267_1].

Sugar Metabolism
- Maltoheptaose → Maltooligosyltrehalose in the cytosol. MOTS, encoded by treY [YP_177820_1].
- H2O + Maltooligosyltrehalose → Maltopentaose + Trehalose in the cytosol. MOTH, encoded by treZ [YP_177819_1].

Membrane bioenergetics
- H+ + NADH + Menaquinone 7 → NAD+ + Menaquinol 7 in the cytosol. NADH dehydrogenase  Menaquinone 7  no proton, encoded by Rv1812c [NP_216328_1].
- 2 H+ [cytosol] + Nitrate [cytosol] + Menaquinol 7 [cytosol] → H2O [cytosol] + Nitrite [cytosol] + 2 H+ [extracellular space] + Menaquinone 7 [cytosol]. Nitrate reductase, no gene assigned.

NAD Metabolism
- ATP + Deamino-NAD+ + L-Glutamine + H2O → AMP + L-Glutamate + H+ + NAD+ + Diphosphate in the cytosol. Nicotinate-mononucleotide adenylyltransferase (EC 6.3.5.1), encoded by nadE [NP_216954_2].
- H2O + NMN → Phosphate + N Ribosylnicotinamide C11H15N2O5 in the cytosol. Nicotinamide ribonucleotide phosphohydrolase (EC 3.1.3.5), no gene assigned.

Nicotinate and nicotinamide metabolism
- H+ + Nicotinate + 5-Phospho-alpha-D-ribose 1-diphosphate → Nicotinate D-ribonucleotide + Diphosphate in the cytosol. NAPRTase (EC 2.4.2.11), encoded by pncB2 [NP_215087_1].

Other
- H+ + Ammonia ⇌ Ammonium in the cytosol. Ammomnium proton dissociation, spontaneous (no gene).

Biomass and maintenance functions
- ATP + H2O → ADP + H+ + Phosphate in the cytosol. Nucleoside-triphosphatase (ATP) (EC 3.6.4.9), encoded by dnaK [NP_214864_1] or Rv0435c [NP_214949_1] or Rv3228 [NP_217745_1].
- ATP + H2O → ADP + H+ + Phosphate in the cytosol. ATP maintenance requirement (EC 3.6.1.15, 3.6.1.3, 3.6.1.5), spontaneous (no gene).

Nitrite metabolism
- Nitrate + Reduced thioredoxin → H2O + Nitrite + Oxidized thioredoxin in the cytosol. NTRARz, encoded by ahpC [NP_216944_1].

Central Metabolism
- Acetoacetate + Succinyl-CoA → Acetoacetyl-CoA + Succinate in the cytosol. 3-oxoacid CoA-transferase (Succinyl-CoA: acetoacetate) (EC 2.8.3.5), encoded by scoB [NP_217019_1] and scoA [NP_217020_1].
- ATP + Phosphate + Pyruvate → AMP + H+ + Phosphoenolpyruvate + Diphosphate in the cytosol. Pyruvate,phosphate dikinase. (EC 2.7.9.1), encoded by ppdK [NP_215643_1].

Glutathione metabolism
- ATP + 2 H2O + 5-Oxoproline → ADP + L-Glutamate + H+ + Phosphate in the cytosol. 5-Oxoproline amidohydrolase (ATP-hydrolysing) (ir) (EC 3.5.2.9), encoded by oplA [NP_214780_1].

Gluconeogenesis
- H+ + Pyruvate + Lipoamide → CO2 + S-Acetyldihydrolipoamide in the cytosol. Pyruvate dehydrogenase (lipoamide) (EC 1.2.4.1), encoded by lpdC [NP_214976_1] or Rv0843 [NP_215358_1] or (bkdB [NP_217012_1] and bkdA [NP_217013_1]).
- CoA + S-Acetyldihydrolipoamide ⇌ Acetyl-CoA + Dihydrolipoamide in the cytosol. Pyruvate dehydrogenase (dihydrolipoamide) reversible (EC 2.3.1.12), encoded by bkdC [NP_217011_1].

Phenylalanine metabolism
- H+ + L-Phenylalanine → CO2 + Phenethylamine in the cytosol. L-Phenylalanine carboxy-lyase (EC 4.1.1.53), encoded by Rv2531c [YP_177889_1].
- H2O + O2 + Phenethylamine → Hydrogen peroxide + Ammonium + Phenylacetaldehyde in the cytosol. Phenethylamine oxidase (EC 1.4.3.6), no gene assigned.

Respiration
- ATP + Diphosphate → ADP + Inorganic triphosphate in the cytosol. Polyphosphate kinase, encoded by ppk1 [NP_217500_1] or ppk2 [NP_217749_1].
- ATP + Phosphate → ADP + Diphosphate in the cytosol. Polyphosphate kinase, encoded by ppk2 [NP_217749_1].

CoA Biosynthesis
- D-4'-Phosphopantothenate + ATP + L-Cysteine → N-((R)-4-Phosphopantothenoyl)-L-cysteine + AMP + H+ + Diphosphate in the cytosol. 4'-Phosphopantothenate:L-cysteine ligase (EC 6.3.2.5), encoded by dfp [NP_215907_1].

Vitamin B6 metabolism
- O2 + Pyridoxine → Hydrogen peroxide + Pyridoxal in the cytosol. Pyridoxine oxidase (EC 1.4.3.5), encoded by pdxH [NP_217123_1].

Pyridoxine Metabolism
- 2 Hydrogen peroxide + Pyridoxamine → 2 H2O + Ammonium + 0.5 O2 + Pyridoxal in the cytosol. Pyridoxal oxidase (EC 1.4.3.5), encoded by pdxH [NP_217123_1].

Amino acids and related molecules
- H2O + S-Ribosyl-L-homocysteine → L-Homocysteine + D-Ribose in the cytosol. 5 deoxyribos 5 ylhomocysteinase (EC 4.4.1.21), no gene assigned.

Nucleotides
- ATP + H+ + Sulfate → Adenosine 5'-phosphosulfate + Diphosphate in the cytosol. Sulfate adenylyltransferase (EC 2.7.7.4), encoded by cysD [NP_215801_1] and Rv1286 [NP_215802_1].

Secondary transporters
- H+ [extracellular space] + D-Sorbitol [extracellular space] → H+ [cytosol] + D-Sorbitol [cytosol]. D sorbitol transport in via proton symport, no gene assigned.

Cofactor Metabolism
- Isochorismate + Succinic semialdehyde → 2-Succinyl-6-hydroxy-2,4-cyclohexadiene-1-carboxylate + Pyruvate in the cytosol. SHCHCS, encoded by menD [NP_215069_1].
- Fe2+ + Sirohydrochlorin 2 → 2 H+ + Siroheme in the cytosol. SHCHF2, encoded by cysG [NP_215025_2].

Energy Metabolism
- FADH2 + Ubiquinone → FAD + Ubiquinol in the cytosol. Succinate dehydrogenase cytochrome b, encoded by Rv3359 [NP_217876_1].

Cofactor and Prosthetic Group Metabolism
- Hydrogen peroxide + Reduced thioredoxin → 2 H2O + Oxidized thioredoxin in the cytosol. Hydrogen peroxide reductase (thioredoxin) (EC 1.11.1.16), encoded by (bcp [NP_217037_1] and trxC [NP_218431_1]) or (bcp [NP_217037_1] and trxB1 [YP_177815_1]).

Tryptophan metabolism
- 2-Oxoglutarate + L-Tryptophan ⇌ L-Glutamate + Indolepyruvate in the cytosol. Tryptophan transaminase (EC 2.6.1.27), encoded by oppB [NP_215799_1].

UREA CYCLE
- 2 H+ + H2O + Urea → CO2 + 2 Ammonium in the cytosol. Urease (EC 3.5.1.5), encoded by ureA [NP_216364_1] and ureB [NP_216365_1] and ureC [NP_216366_1].

Xylan Metabolism
- 2 H2O + Xylotriose ⇌ 3 D-Xylose in the cytosol. Exo-xylosidase, encoded by bglS [NP_214700_1].